L-leucine degradation I in Stanieria cyanosphaera
Subsystem of Stanieria-Cyanosphaera (paromita98/RECONSTRUCTION-OF-GENOME-SCALE-METABOLIC-MODEL), a genome-scale metabolic model of Stanieria cyanosphaera. It holds 11 reactions and 3 genes.

- 2-Oxoglutarate + L-Leucine <=> L-Glutamate + 4MOP in the cytosol. L-Leucine:2-oxoglutarate aminotransferase (EC 2.6.1.42), encoded by NC_019748_1_2667299_2668189.
- 2-Oxoglutarate + L-Valine <=> L-Glutamate + 3-Methyl-2-oxobutanoate in the cytosol. L-Valine:2-oxoglutarate aminotransferase (EC 2.6.1.42), encoded by NC_019748_1_2667299_2668189.
- 2-Oxoglutarate + L-Isoleucine <=> L-Glutamate + 3MOP in the cytosol. L-Isoleucine:2-oxoglutarate aminotransferase (EC 2.6.1.42), encoded by NC_019748_1_2667299_2668189.
- NAD + CoA + 3MOP => CO2 + NADH + 2-Methylbutyryl-CoA in the cytosol. (S)-3-methyl-2-oxopentanoate:NAD+ 2-oxidoreductase (CoA-methylbutanoylating) (EC 1.2.1.25), encoded by NC_019748_1_957376_958320.
- NAD + CoA + 3-Methyl-2-oxobutanoate => CO2 + NADH + Isobutyryl-CoA in the cytosol. 3-methyl-2-oxobutanoate:NAD+ oxidoreductase (CoA-mehtylpropanoylating) (EC 1.2.1.25), encoded by NC_019748_1_957376_958320.
- NAD + CoA + 4MOP => CO2 + NADH + Isovaleryl-CoA in the cytosol. 4-methyl-2-oxopentanoate:NAD+ oxidoreductase (CoA-mehtylpropanoylating) (EC 1.2.1.25), encoded by NC_019748_1_957376_958320.
- H+ + FAD + Isovaleryl-CoA => FADH2 + Dimethylacryloyl-CoA in the cytosol. 3-Methylbutanoyl-CoA:(acceptor) 2,3-oxidoreductase (EC 1.3.8.4), no gene assigned.
- ATP + H2CO3 + Dimethylacryloyl-CoA => Phosphate + H+ + ADP + 3-Methylglutaconyl-CoA in the cytosol. 3-Methylcrotonoyl-CoA:carbon-dioxide ligase (ADP-forming) (EC 6.4.1.4), encoded by NC_019748_1_3792002_3790671.
- HMG-CoA <=> H2O + 3-Methylglutaconyl-CoA in the cytosol. (S)-3-Hydroxy-3-methylglutaryl-CoA hydro-lyase (trans-3-methylglutaconyl-CoA-forming) (EC 4.2.1.18), no gene assigned.
- HMG-CoA => Acetyl-CoA + Acetoacetate in the cytosol. (S)-3-hydroxy-3-methylglutaryl-CoA acetoacetate-lyase (acetyl-CoA-forming) (EC 4.1.3.4), no gene assigned.
- 3-Hydroxy-3-(4-methylpent-3-en-1-yl)glutaryl-CoA <=> Acetate + 7-Methyl-3-oxo-6-octenoyl-CoA in the cytosol. 3-hydroxy-3-(4-methylpent-3-en-1-yl)glutaryl-CoA acetate-lyase (7-methyl-3-oxooct-6-enoyl-CoA-forming) (EC 4.1.3.4), no gene assigned.

Genes: NC_019748_1_2667299_2668189, NC_019748_1_957376_958320, NC_019748_1_3792002_3790671